Exchange/demand reaction in Bacteroides pyogenes DSM 20611 = JCM 6294
Subsystem of Bacteroides pyogenes DSM20611 (epalanques/MSBHH), a genome-scale metabolic model of Bacteroides pyogenes DSM 20611 = JCM 6294. It holds 104 reactions and 101 genes.

1. DM atp(c)
   H2O + ATP → H+ + phosphate + ADP  (cytosol)
   Genes: g.207059.CDS.1331

2. DNA replication
   → DNA replication  (cytosol)
   Genes: g.207059.CDS.2571 and g.207059.CDS.63 and g.207059.CDS.2173 and g.207059.CDS.1664 and g.207059.CDS.1136 and (g.207059.CDS.774 or g.207059.CDS.2306) and unknown gene and (g.207059.CDS.897 or g.207059.CDS.3068 or g.207059.CDS.563) and unknown genes and g.207059.CDS.209 and g.207059.CDS.2061 and g.207059.CDS.2923 and g.207059.CDS.2215 and unknown gene and g.207059.CDS.1981 and g.207059.CDS.349 and unknown gene and g.207059.CDS.2903 and g.207059.CDS.1189 and g.207059.CDS.2401

3. Protein biosynthesis
   → Protein biosynthesis  (cytosol)
   Genes: unknown gene and g.207059.CDS.1916 and g.207059.CDS.2093 and g.207059.CDS.758 and g.207059.CDS.273 and g.207059.CDS.892 and unknown gene and g.207059.CDS.914 and g.207059.CDS.318 and g.207059.CDS.21 and g.207059.CDS.419 and g.207059.CDS.480 and g.207059.CDS.981 and g.207059.CDS.3029 and g.207059.CDS.1503 and g.207059.CDS.269 and g.207059.CDS.3016 and g.207059.CDS.2587 and g.207059.CDS.505 and g.207059.CDS.2514 and g.207059.CDS.702 and g.207059.CDS.3 and g.207059.CDS.69 and g.207059.CDS.55 and g.207059.CDS.223 and g.207059.CDS.2403 and g.207059.CDS.139 and g.207059.CDS.617 and g.207059.CDS.771 and g.207059.CDS.46 and g.207059.CDS.62 and g.207059.CDS.261 and g.207059.CDS.1735 and g.207059.CDS.3118 and g.207059.CDS.775 and g.207059.CDS.87 and g.207059.CDS.1141 and g.207059.CDS.405 and unknown gene and g.207059.CDS.726 and g.207059.CDS.798 and unknown gene and g.207059.CDS.653 and g.207059.CDS.744 and g.207059.CDS.876 and g.207059.CDS.182 and g.207059.CDS.2769 and g.207059.CDS.623 and g.207059.CDS.501 and g.207059.CDS.1786 and unknown gene and g.207059.CDS.392 and g.207059.CDS.849 and g.207059.CDS.150 and g.207059.CDS.1453 and (g.207059.CDS.425 or g.207059.CDS.1482) and g.207059.CDS.3041 and g.207059.CDS.126 and unknown gene and g.207059.CDS.1237 and g.207059.CDS.2928 and g.207059.CDS.1204 and g.207059.CDS.687 and unknown gene and g.207059.CDS.1296 and g.207059.CDS.2013 and g.207059.CDS.2225 and g.207059.CDS.2018 and g.207059.CDS.161 and g.207059.CDS.1011 and g.207059.CDS.358 and g.207059.CDS.1979 and g.207059.CDS.1691 and g.207059.CDS.2483 and g.207059.CDS.107 and g.207059.CDS.121 and g.207059.CDS.1327

4. RNA transcription
   → RNA transcription  (cytosol)
   Genes: g.207059.CDS.1177 and g.207059.CDS.1693 and unknown gene and g.207059.CDS.2223 and unknown gene and g.207059.CDS.1137 and g.207059.CDS.890 and g.207059.CDS.364 and g.207059.CDS.1040 and g.207059.CDS.256 and g.207059.CDS.2656 and unknown gene and g.207059.CDS.885

Boundary reactions, extracellular, both ways: Adenosine; Adenosylcobalamin; L-argininium(1+); calcium(2+); Cob(I)alamin; Cob(II)alamin; Cadmium; Citrate; Chloride; carbon dioxide; Co2+; chromate; Cu2+; Cytidine; 2-deoxyadenosine; Deoxycytidine; Deoxyguanosine; Deoxyinosine; Deoxyuridine; Fe2+; Fe3+; galactitol; Glycerol; Guanosine; Oxidized glutathione; proton; Water; Hg2+; Hypoxanthine; Inosine; potassium; L-lysinium(1+); magnesium; Mn2+; Sodium; O2; Lead; Protoheme; hydrogenphosphate; Diphosphate; sulfate; Spermidine; Thiamin; Thymidine; L-tryptophan; uracil; Uridine; Xanthine; aldehydo-D-xylose; Zinc; L-cysteinylglycine; meso-2,6-Diaminoheptanedioate; chorismate; Folate; 2-Oxobutanoate; Nicotinamide; L-threonine; L-proline; Ornithine; L-serine; L-asparagine; Siroheme; acetaldehyde; Menaquinone 8; Nicotinate; Adenine; cytosine; 4-hydroxybenzoate; Guanine; octadecenoate (n-C18:1); Ammonium; Ubiquinone-8; 2-Demethylmenaquinone 8; acetate; Formate; (R)-lactate; Succinate; propionate; Hydrogen; L-valine; Isobutyrate, 2-Methylpropanoate; D-glucose; Lactose; Maltose; D-Mannose; glycolaldehyde; L-methionine; Pyridoxal; Pyridoxine; Pyridoxamine; L-phenylalanine; L-aspartate(1-); L-glutamine; 4-Aminobenzoate; AMP.

Boundary reactions, cytosol, both ways: Produced biomass; 4,5-dihydroxy-2,3-pentanedione.

Boundary reactions, cytosol, leaves the system: 5-deoxyribose; L-homocysteine; 5-Methylthio-D-ribose.